Fatty Acid Degradation in Listeria monocytogenes serotype 1/2a str. 99-6370
Subsystem of 1196179.3 (emmamglass/PATHGENN), a genome-scale metabolic model of Listeria monocytogenes serotype 1/2a str. 99-6370. It holds 3 reactions and 5 genes.
The model file names no subsystems; reactions are grouped by the subsystem or pathway that their identifiers have in BiGG, VMH, KEGG or MetaCyc, so a group may be only a fragment of its pathway.
The model names genes by KEGG entries, such as reh:H16_B1699. These are probably homologs, not this organism's own genes.

- 1-Alcohol + NAD <=> RCHO + NADH + H+ in the cytosol. primary_alcohol:NAD+ oxidoreductase (EC 1.1.1.1, 1.1.1.71), encoded by reh:H16_B1699 or btw:BF38_4662 or lmo:lmo1634.
- Crotonyl-CoA + H2O <=> (S)-3-Hydroxybutyryl-CoA in the cytosol. Probable Enoyl-Coa Hydratase/Isomerase (EC 4.2.1.-, 4.2.1.17, 4.2.1.55), encoded by dex:HWD60_13890.
- 2 Acetyl-CoA <=> CoA + Acetoacetyl-CoA in the cytosol. Acetyl-Coa C-Acyltransferase, Putative / 3-Ketoacyl-Coa Thiolase, Putative (EC 2.3.1.9), encoded by lmn:LM5578_1555.